# Peptidoglycan biosynthesis - Selenomonas sp. TAMA-11512
KEGG pathway selm00550
Organism: Selenomonas sp. TAMA-11512 (Prokaryotes > Bacteria > other Bacillota > Selenomonas)
Derived from the reference map by orthology, which does not show that the pathway is active here.
Only part of this genome's gene assignments is listed here.
Class: Metabolism > Glycan biosynthesis and metabolism

[Reactions]
UDP-N-acetyl-alpha-D-glucosamine => UDP-N-acetyl-3-(1-carboxyvinyl)-D-glucosamine. Phosphoenolpyruvate + UDP-N-acetyl-alpha-D-glucosamine <=> UDP-N-acetyl-3-(1-carboxyvinyl)-D-glucosamine + Orthophosphate (R00660, EC 2.5.1.7). Catalysed by UDP-N-acetylglucosamine 1-carboxyvinyltransferase: murA (TAMA11512_00440).
UDP-N-acetyl-3-(1-carboxyvinyl)-D-glucosamine => UDP-N-acetylmuramate. UDP-N-acetylmuramate + NAD+ <=> UDP-N-acetyl-3-(1-carboxyvinyl)-D-glucosamine + NADH + H+ (R03191, EC 1.3.1.98). Catalysed by UDP-N-acetylmuramate dehydrogenase: murB (TAMA11512_12430).
UDP-N-acetylmuramate => UDP-N-acetylmuramoyl-L-alanine. ATP + UDP-N-acetylmuramate + L-Alanine <=> ADP + Orthophosphate + UDP-N-acetylmuramoyl-L-alanine (R03193, EC 6.3.2.8). Catalysed by UDP-N-acetylmuramate--alanine ligase: murC (TAMA11512_04760).
UDP-N-acetylmuramoyl-L-alanine => UDP-N-acetylmuramoyl-L-alanyl-D-glutamate. ATP + UDP-N-acetylmuramoyl-L-alanine + D-Glutamate <=> ADP + Orthophosphate + UDP-N-acetylmuramoyl-L-alanyl-D-glutamate (R02783, EC 6.3.2.9). Catalysed by UDP-N-acetylmuramoylalanine--D-glutamate ligase: murD (TAMA11512_04740).
UDPMurNAc(oyl-L-Ala-D-gamma-Glu-L-Lys-D-Ala-D-Ala) + di-trans,poly-cis-Undecaprenyl phosphate => MurAc(oyl-L-Ala-D-gamma-Glu-L-Lys-D-Ala-D-Ala)-diphospho-undecaprenol. UDPMurNAc(oyl-L-Ala-D-gamma-Glu-L-Lys-D-Ala-D-Ala) + di-trans,poly-cis-Undecaprenyl phosphate <=> UMP + MurAc(oyl-L-Ala-D-gamma-Glu-L-Lys-D-Ala-D-Ala)-diphospho-undecaprenol (R05629, EC 2.7.8.13). Catalysed by phospho-N-acetylmuramoyl-pentapeptide-transferase: mraY (TAMA11512_04730).
MurAc(oyl-L-Ala-D-gamma-Glu-L-Lys-D-Ala-D-Ala)-diphospho-undecaprenol => Undecaprenyl-diphospho-N-acetylmuramoyl-(N-acetylglucosamine)-L-alanyl-gamma-D-glutamyl-L-lysyl-D-alanyl-D-alanine. MurAc(oyl-L-Ala-D-gamma-Glu-L-Lys-D-Ala-D-Ala)-diphospho-undecaprenol + UDP-N-acetyl-alpha-D-glucosamine <=> Undecaprenyl-diphospho-N-acetylmuramoyl-(N-acetylglucosamine)-L-alanyl-gamma-D-glutamyl-L-lysyl-D-alanyl-D-alanine + UDP (R05662, EC 2.4.1.227). Catalysed by UDP-N-acetylglucosamine--N-acetylmuramyl-(pentapeptide) pyrophosphoryl-undecaprenol N-acetylglucosamine transferase: murG (TAMA11512_04750).
UDP-N-acetylmuramoyl-L-alanyl-D-glutamate => UDP-N-acetylmuramoyl-L-alanyl-gamma-D-glutamyl-meso-2,6-diaminopimelate. ATP + UDP-N-acetylmuramoyl-L-alanyl-D-glutamate + meso-2,6-Diaminoheptanedioate <=> ADP + Orthophosphate + UDP-N-acetylmuramoyl-L-alanyl-gamma-D-glutamyl-meso-2,6-diaminopimelate (R02788, EC 6.3.2.13). Catalysed by MurE/MurF fusion protein: TAMA11512_04720.
UDP-N-acetylmuramoyl-L-alanyl-gamma-D-glutamyl-meso-2,6-diaminopimelate + D-Alanyl-D-alanine => UDP-N-acetylmuramoyl-L-alanyl-D-glutamyl-6-carboxy-L-lysyl-D-alanyl-D-alanine. ATP + UDP-N-acetylmuramoyl-L-alanyl-gamma-D-glutamyl-meso-2,6-diaminopimelate + D-Alanyl-D-alanine <=> ADP + Orthophosphate + UDP-N-acetylmuramoyl-L-alanyl-D-glutamyl-6-carboxy-L-lysyl-D-alanyl-D-alanine (R04617, EC 6.3.2.10). Catalysed by MurE/MurF fusion protein: TAMA11512_04720.
UDP-N-acetylmuramoyl-L-alanyl-D-glutamyl-6-carboxy-L-lysyl-D-alanyl-D-alanine + di-trans,poly-cis-Undecaprenyl phosphate => Undecaprenyl-diphospho-N-acetylmuramoyl-L-alanyl-D-glutamyl-meso-2,6-diaminopimeloyl-D-alanyl-D-alanine. UDP-N-acetylmuramoyl-L-alanyl-D-glutamyl-6-carboxy-L-lysyl-D-alanyl-D-alanine + di-trans,poly-cis-Undecaprenyl phosphate <=> UMP + Undecaprenyl-diphospho-N-acetylmuramoyl-L-alanyl-D-glutamyl-meso-2,6-diaminopimeloyl-D-alanyl-D-alanine (R05630, EC 2.7.8.13). Catalysed by phospho-N-acetylmuramoyl-pentapeptide-transferase: mraY.
Undecaprenyl-diphospho-N-acetylmuramoyl-L-alanyl-D-glutamyl-meso-2,6-diaminopimeloyl-D-alanyl-D-alanine => Undecaprenyl-diphospho-N-acetylmuramoyl-(N-acetylglucosamine)-L-alanyl-D-glutamyl-meso-2,6-diaminopimeloyl-D-alanyl-D-alanine. Undecaprenyl-diphospho-N-acetylmuramoyl-L-alanyl-D-glutamyl-meso-2,6-diaminopimeloyl-D-alanyl-D-alanine + UDP-N-acetyl-alpha-D-glucosamine <=> Undecaprenyl-diphospho-N-acetylmuramoyl-(N-acetylglucosamine)-L-alanyl-D-glutamyl-meso-2,6-diaminopimeloyl-D-alanyl-D-alanine + UDP (R05032, EC 2.4.1.227). Catalysed by UDP-N-acetylglucosamine--N-acetylmuramyl-(pentapeptide) pyrophosphoryl-undecaprenol N-acetylglucosamine transferase: murG.
UDP-N-acetyl-3-(1-carboxyvinyl)-D-glucosamine => UDP-N-acetylmuramate. UDP-N-acetylmuramate + NADP+ <=> UDP-N-acetyl-3-(1-carboxyvinyl)-D-glucosamine + NADPH + H+ (R03192, EC 1.3.1.98). Catalysed by UDP-N-acetylmuramate dehydrogenase: murB.
D-Alanine <=> D-Alanyl-D-alanine. ATP + 2 D-Alanine <=> ADP + Orthophosphate + D-Alanyl-D-alanine (R01150, EC 6.3.2.4). Catalysed by D-alanine-D-alanine ligase: TAMA11512_04770.
trans,trans-Farnesyl diphosphate => di-trans,poly-cis-Undecaprenyl diphosphate. trans,trans-Farnesyl diphosphate + 8 Isopentenyl diphosphate <=> di-trans,poly-cis-Undecaprenyl diphosphate + 8 Diphosphate (R06447, EC 2.5.1.31). Catalysed by undecaprenyl diphosphate synthase: uppS (TAMA11512_06930).
di-trans,poly-cis-Undecaprenyl diphosphate => di-trans,poly-cis-Undecaprenyl phosphate. di-trans,poly-cis-Undecaprenyl diphosphate + H2O <=> di-trans,poly-cis-Undecaprenyl phosphate + Orthophosphate (R05627, EC 3.6.1.27). Catalysed by undecaprenyl-diphosphatase: TAMA11512_09400.

[Other genes on the map]
TAMA11512_08280: FtsW\/RodA\/SpoVE family cell cycle protein [K03588; EC 2.4.99.28]
spoVE (TAMA11512_11500): (GenBank) stage V sporulation protein E [K03588; EC 2.4.99.28]
mrdA (TAMA11512_20490): (GenBank) penicillin-binding protein 2 [K05515; EC 3.4.16.4]
rodA (TAMA11512_20450): (GenBank) rod shape-determining protein RodA [K05837; EC 2.4.99.28]
TAMA11512_22550: D-alanyl-D-alanine carboxypeptidase family protein [K07258; EC 3.4.16.4]
